A KEGG organism pathway
Organism: Sphingopyxis macrogoltabida EY-1 (Prokaryotes > Bacteria > Alphaproteobacteria > Sphingopyxis)
Genes are placed on KEGG's reference pathway by orthology. The organism may not use every step.

[Reactions]
* 3-Oxo-OPC8-CoA => OPC6-CoA. OPC6-CoA + Acetyl-CoA <=> CoA + 3-Oxo-OPC8-CoA (R07891, EC 2.3.1.16). Catalysed by acetyl-CoA acyltransferase: AN936_00480, AN936_01130.
* 3-Oxo-OPC6-CoA => OPC4-CoA. OPC4-CoA + Acetyl-CoA <=> CoA + 3-Oxo-OPC6-CoA (R07895, EC 2.3.1.16). Catalysed by acetyl-CoA acyltransferase: AN936_00480, AN936_01130.
* 3-Oxo-OPC4-CoA => (+)-7-Isojasmonic acid CoA. (+)-7-Isojasmonic acid CoA + Acetyl-CoA <=> CoA + 3-Oxo-OPC4-CoA (R07899, EC 2.3.1.16). Catalysed by acetyl-CoA acyltransferase: AN936_00480, AN936_01130.
* Phosphatidylcholine => (9Z,12Z,15Z)-Octadecatrienoic acid. Phosphatidylcholine + H2O <=> 1-Acyl-sn-glycero-3-phosphocholine + (9Z,12Z,15Z)-Octadecatrienoic acid (R07859, EC 3.1.1.4). Catalysed by phospholipase A1/A2: AN936_25165; TAG lipase / steryl ester hydrolase / phospholipase A2 / LPA acyltransferase: AN936_15730.
* Phosphatidylcholine => (9Z,12Z,15Z)-Octadecatrienoic acid. Phosphatidylcholine + H2O <=> 2-Acyl-sn-glycero-3-phosphocholine + (9Z,12Z,15Z)-Octadecatrienoic acid (R07860, EC 3.1.1.32). Catalysed by phospholipase A1/A2: AN936_25165.

The pathway described above: alpha-Linolenic acid metabolism - Sphingopyxis macrogoltabida EY-1
KEGG pathway smag00592
Class: Metabolism > Lipid metabolism
